# Microbial metabolism in diverse environments - Streptomyces sp. CFMR 7 (part 2 of 2)
KEGG pathway scz01120
Organism: Streptomyces sp. CFMR 7 (Prokaryotes > Bacteria > Actinomycetota > Streptomyces)
Genes are placed on KEGG's reference pathway by orthology. The organism may not use every step.

Further reactions:
* Dehydro coenzyme F420-0 <=> Coenzyme F420-0. Coenzyme F420-0 + FMN <=> Dehydro coenzyme F420-0 + Reduced FMN (R12720, EC 1.3.8.17). Catalysed by dehydro coenzyme F420 reductase / coenzyme F420-0:L-glutamate ligase / coenzyme F420-1:gamma-L-glutamate ligase: ABE83_22875.
* Pyruvate <=> Acetyl-CoA. Pyruvate + CoA + NAD+ <=> Acetyl-CoA + CO2 + NADH + H+ (R00209, EC 1.2.1.104). Catalysed by pyruvate dehydrogenase E1 component: ABE83_26090, ABE83_27090; dihydrolipoyl dehydrogenase: ABE83_27105; pyruvate dehydrogenase E2 component (dihydrolipoyllysine-residue acetyltransferase): ABE83_27100.
* Succinate semialdehyde <=> Succinate. Succinate semialdehyde + NAD+ + H2O <=> Succinate + NADH + H+ (R00713, EC 1.2.1.16). Catalysed by succinate-semialdehyde dehydrogenase / glutarate-semialdehyde dehydrogenase: gabD2, ABE83_33845.
* Succinate semialdehyde <=> Succinate. Succinate semialdehyde + NADP+ + H2O <=> Succinate + NADPH + H+ (R00714, EC 1.2.1.16, 1.2.1.79). Catalysed by succinate-semialdehyde dehydrogenase / glutarate-semialdehyde dehydrogenase: gabD2, ABE83_33845.
* (S)-3-Hydroxybutanoyl-CoA <=> Acetoacetyl-CoA. (S)-3-Hydroxybutanoyl-CoA + NADP+ <=> Acetoacetyl-CoA + NADPH + H+ (R01976, EC 1.1.1.157). Catalysed by 3-hydroxybutyryl-CoA dehydrogenase: ABE83_04700, ABE83_05935, ABE83_10660, ABE83_30105, ABE83_33665.
* Oxaloacetate <=> Phosphoenolpyruvate. GTP + Oxaloacetate <=> GDP + Phosphoenolpyruvate + CO2 (R00431, EC 4.1.1.32). Catalysed by phosphoenolpyruvate carboxykinase (GTP): ABE83_12545.
* Oxaloacetate <=> Phosphoenolpyruvate. ITP + Oxaloacetate <=> IDP + Phosphoenolpyruvate + CO2 (R00726, EC 4.1.1.32). Catalysed by phosphoenolpyruvate carboxykinase (GTP): ABE83_12545.
* Adipate semialdehyde <=> Adipate. Adipate semialdehyde + NADP+ + H2O <=> Adipate + NADPH + H+ (R05099, EC 1.2.1.4). Catalysed by NADP-dependent aldehyde dehydrogenase: ABE83_05080, ABE83_28580.
* L-Glutamate <=> L-Glutamine. 2 L-Glutamate + NADP+ <=> L-Glutamine + 2-Oxoglutarate + NADPH + H+ (R00114, EC 1.4.1.13). Catalysed by glutamate synthase (NADPH) large chain: ABE83_27870; glutamate synthase (NADPH) small chain: gltD.
* L-Glutamate <=> 2-Oxoglutarate. L-Glutamate + NAD+ + H2O <=> 2-Oxoglutarate + Ammonia + NADH + H+ (R00243, EC 1.4.1.2, 1.4.1.3). Catalysed by glutamate dehydrogenase (NAD(P)+): ABE83_19090; glutamate dehydrogenase: ABE83_23070.
* 2-Oxoglutarate <=> Succinyl-CoA. 2-Oxoglutarate + CoA + NAD+ <=> Succinyl-CoA + CO2 + NADH + H+ (R08549, EC 1.2.1.105). Catalysed by dihydrolipoyl dehydrogenase: ABE83_27105; multifunctional 2-oxoglutarate metabolism enzyme: kgd (ABE83_11015).
* L-Glutamate <=> 4-Aminobutanoate. L-Glutamate <=> 4-Aminobutanoate + CO2 (R00261, EC 4.1.1.15). Catalysed by glutamate decarboxylase: ABE83_20565.
* 4-Aminobutanoate <=> Succinate semialdehyde. 4-Aminobutanoate + 2-Oxoglutarate <=> Succinate semialdehyde + L-Glutamate (R01648, EC 2.6.1.19). Catalysed by 4-aminobutyrate aminotransferase: ABE83_05185; 4-aminobutyrate aminotransferase / (S)-3-amino-2-methylpropionate transaminase / 5-aminovalerate transaminase: ABE83_09040.
* L-Glutamate <=> L-Glutamyl-tRNA(Glu). tRNA(Glu) + L-Glutamate + ATP <=> L-Glutamyl-tRNA(Glu) + Diphosphate + AMP (R05578, EC 6.1.1.17). Catalysed by glutamyl-tRNA synthetase: ABE83_09510.
* L-Glutamyl-tRNA(Glu) <=> (S)-4-Amino-5-oxopentanoate. L-Glutamyl-tRNA(Glu) + NADPH + H+ <=> (S)-4-Amino-5-oxopentanoate + tRNA(Glu) + NADP+ (R04109, EC 1.2.1.70). Catalysed by glutamyl-tRNA reductase: ABE83_20975.
* (S)-4-Amino-5-oxopentanoate <=> 5-Aminolevulinate. 5-Aminolevulinate <=> (S)-4-Amino-5-oxopentanoate (R02272, EC 5.4.3.8). Catalysed by glutamate-1-semialdehyde 2,1-aminomutase: ABE83_21140.
* 5-Aminolevulinate <=> Porphobilinogen. 2 5-Aminolevulinate <=> Porphobilinogen + 2 H2O (R00036, EC 4.2.1.24). Catalysed by porphobilinogen synthase: ABE83_20990.
* Porphobilinogen <=> Hydroxymethylbilane. 4 Porphobilinogen + H2O <=> Hydroxymethylbilane + 4 Ammonia (R00084, EC 2.5.1.61). Catalysed by hydroxymethylbilane synthase: ABE83_13075, ABE83_20980.
* Hydroxymethylbilane <=> Uroporphyrinogen III. Hydroxymethylbilane <=> Uroporphyrinogen III + H2O (R03165, EC 4.2.1.75). Catalysed by uroporphyrinogen-III synthase: ABE83_23200; uroporphyrinogen III methyltransferase / synthase: ABE83_20985.
* Uroporphyrinogen III <=> Precorrin 2. 2 S-Adenosyl-L-methionine + Uroporphyrinogen III <=> 2 S-Adenosyl-L-homocysteine + Precorrin 2 (R03194, EC 2.1.1.107). Catalysed by uroporphyrin-III C-methyltransferase / precorrin-2 dehydrogenase / sirohydrochlorin ferrochelatase: ABE83_30310; uroporphyrinogen III methyltransferase / synthase: ABE83_20985.
* Precorrin 2 <=> Sirohydrochlorin. Precorrin 2 + NAD+ <=> Sirohydrochlorin + NADH + H+ (R03947, EC 1.3.1.76). Catalysed by uroporphyrin-III C-methyltransferase / precorrin-2 dehydrogenase / sirohydrochlorin ferrochelatase: ABE83_30310.
* Isocitrate <=> Glyoxylate. Isocitrate <=> Succinate + Glyoxylate (R00479, EC 4.1.3.1). Catalysed by isocitrate/methylisocitrate lyase: ABE83_33655.
* 3-Phospho-D-glycerate <=> 3-Phosphonooxypyruvate. 3-Phospho-D-glycerate + NAD+ <=> 3-Phosphonooxypyruvate + NADH + H+ (R01513, EC 1.1.1.95). Catalysed by D-3-phosphoglycerate dehydrogenase / 2-oxoglutarate reductase: ABE83_09820.
* D-Fructose 6-phosphate <=> D-Erythrose 4-phosphate. D-Fructose 6-phosphate + Orthophosphate <=> Acetyl phosphate + D-Erythrose 4-phosphate + H2O (R00761, EC 4.1.2.22). Catalysed by xylulose-5-phosphate/fructose-6-phosphate phosphoketolase: ABE83_33850.
* D-Fructose 6-phosphate <=> D-Fructose 1,6-bisphosphate. Diphosphate + D-Fructose 6-phosphate <=> Orthophosphate + D-Fructose 1,6-bisphosphate (R00764, EC 2.7.1.90). Catalysed by ATP-dependent phosphofructokinase / diphosphate-dependent phosphofructokinase: ABE83_10425, ABE83_31685.
* D-Ribose 5-phosphate <=> 5-Phospho-alpha-D-ribose 1-diphosphate. ATP + D-Ribose 5-phosphate <=> AMP + 5-Phospho-alpha-D-ribose 1-diphosphate (R01049, EC 2.7.6.1). Catalysed by ribose-phosphate pyrophosphokinase: ABE83_22280.
* L-Lysine <=> N6-Hydroxy-L-lysine. L-Lysine + Oxygen + NADPH + H+ <=> N6-Hydroxy-L-lysine + NADP+ + H2O (R00448, EC 1.14.13.59). Catalysed by lysine N6-hydroxylase: ABE83_04985, ABE83_24055, ABE83_28035.
* N6-Hydroxy-L-lysine <=> N6-Acetyl-N6-hydroxy-L-lysine. Acetyl-CoA + N6-Hydroxy-L-lysine <=> CoA + N6-Acetyl-N6-hydroxy-L-lysine (R03168, EC 2.3.1.102). Catalysed by acetyl CoA:N6-hydroxylysine acetyl transferase: ABE83_08475.
* Hydrogen sulfide + O-Acetyl-L-serine <=> Acetate + L-Cysteine. O-Acetyl-L-serine + Hydrogen sulfide <=> L-Cysteine + Acetate (R00897, EC 2.5.1.47). Catalysed by cysteine synthase: ABE83_32600.
* L-Serine <=> 5,10-Methylenetetrahydromethanopterin. L-Serine + 5,6,7,8-Tetrahydromethanopterin <=> 5,10-Methylenetetrahydromethanopterin + Glycine + H2O (R09099, EC 2.1.2.1). Catalysed by glycine hydroxymethyltransferase: glyA, ABE83_10030, ABE83_10750.
* 2-Phospho-D-glycerate <=> 3-Phospho-D-glycerate (R01518, EC 5.4.2.11). Catalysed by 2,3-bisphosphoglycerate-dependent phosphoglycerate mutase: ABE83_16095.
* alpha-D-Glucose 6-phosphate <=> beta-D-Fructose 6-phosphate (R02740, EC 5.3.1.9). Catalysed by glucose-6-phosphate isomerase: ABE83_28355.
* Maleylpyruvate <=> 3-Fumarylpyruvate (R03868, EC 5.2.1.4). Catalysed by maleylpyruvate isomerase: ABE83_28280.
* 4-Hydroxybenzoate <=> Phenol. 4-Hydroxybenzoate <=> Phenol + CO2 (R01238, EC 4.1.1.61). Catalysed by flavin prenyltransferase: ABE83_21200.
* S-(Hydroxymethyl)glutathione <=> S-Formylglutathione. S-(Hydroxymethyl)glutathione + NAD+ <=> S-Formylglutathione + NADH + H+ (R06983, EC 1.1.1.284). Catalysed by S-(hydroxymethyl)glutathione dehydrogenase / alcohol dehydrogenase: ABE83_26480, ABE83_29510.
* D-Gluconic acid <=> 6-Phospho-D-gluconate. ATP + D-Gluconic acid <=> ADP + 6-Phospho-D-gluconate (R01737, EC 2.7.1.12). Catalysed by gluconokinase: ABE83_29645.
* L-Aspartate 4-semialdehyde <=> (2S,4S)-4-Hydroxy-2,3,4,5-tetrahydrodipicolinate. L-Aspartate 4-semialdehyde + Pyruvate <=> (2S,4S)-4-Hydroxy-2,3,4,5-tetrahydrodipicolinate + H2O (R10147, EC 4.3.3.7). Catalysed by 4-hydroxy-tetrahydrodipicolinate synthase: ABE83_04250, ABE83_05090, ABE83_08775, ABE83_28505.
* L-2,4-Diaminobutanoate <=> 1,3-Diaminopropane. L-2,4-Diaminobutanoate <=> 1,3-Diaminopropane + CO2 (R07650, EC 4.1.1.86). Catalysed by L-2,4-diaminobutyrate decarboxylase: ABE83_04990, ABE83_24060, ABE83_28030.
* Ectoine <=> 5-Hydroxyectoine. Ectoine + 2-Oxoglutarate + Oxygen <=> 5-Hydroxyectoine + Succinate + CO2 (R08050, EC 1.14.11.55). Catalysed by ectoine hydroxylase: ABE83_28645.
* 3-Hydroxypimeloyl-CoA <=> 3-Oxopimeloyl-CoA. 3-Hydroxypimeloyl-CoA + NAD+ <=> 3-Oxopimeloyl-CoA + NADH + H+ (R05305, EC 1.1.1.35). Catalysed by 3-hydroxyacyl-CoA dehydrogenase / enoyl-CoA hydratase / 3-hydroxybutyryl-CoA epimerase: ABE83_03825, ABE83_07220, ABE83_07960.
* 3-Oxopimeloyl-CoA <=> Glutaryl-CoA. 3-Oxopimeloyl-CoA + CoA <=> Glutaryl-CoA + Acetyl-CoA (R05586, EC 2.3.1.16). Catalysed by acetyl-CoA acyltransferase: ABE83_06390, ABE83_26465.
* Xanthine <=> Urate. Xanthine + NAD+ + H2O <=> Urate + NADH + H+ (R02103, EC 1.17.1.4). Catalysed by xanthine dehydrogenase YagR molybdenum-binding subunit: ABE83_02690, ABE83_33835; xanthine dehydrogenase YagS FAD-binding subunit: ABE83_02695, ABE83_33830; xanthine dehydrogenase YagT iron-sulfur-binding subunit: ABE83_02700, ABE83_33825.
* Urate <=> 5-Hydroxyisourate. Urate + Oxygen + H2O <=> 5-Hydroxyisourate + Hydrogen peroxide (R02106, EC 1.7.3.3). Catalysed by urate oxidase: ABE83_05550.
* 5-Hydroxyisourate <=> 5-Hydroxy-2-oxo-4-ureido-2,5-dihydro-1H-imidazole-5-carboxylate. 5-Hydroxyisourate + H2O <=> 5-Hydroxy-2-oxo-4-ureido-2,5-dihydro-1H-imidazole-5-carboxylate (R06601, EC 3.5.2.17). Catalysed by 5-hydroxyisourate hydrolase: ABE83_05555.
* 5-Hydroxy-2-oxo-4-ureido-2,5-dihydro-1H-imidazole-5-carboxylate <=> (S)-Allantoin. 5-Hydroxy-2-oxo-4-ureido-2,5-dihydro-1H-imidazole-5-carboxylate <=> (S)-Allantoin + CO2 (R06604, EC 4.1.1.97). Catalysed by 2-oxo-4-hydroxy-4-carboxy-5-ureidoimidazoline decarboxylase: ABE83_05560, ABE83_13140.
* (S)-Allantoin <=> Allantoate. (S)-Allantoin + H2O <=> Allantoate (R02425, EC 3.5.2.5). Catalysed by allantoinase: ABE83_05450, ABE83_33230.
* Allantoate <=> (S)-Ureidoglycolate + Urea. Allantoate + H2O <=> (S)-Ureidoglycolate + Urea (R02422, EC 3.5.3.4). Catalysed by allantoicase: ABE83_05445, ABE83_24845.
* Urea <=> HCO3- + Ammonia. Urea + 2 H2O <=> HCO3- + 2 Ammonia (R13420, EC 3.5.1.5). Catalysed by urease subunit alpha: ureC (ABE83_02865), ureC (ABE83_31640); urease subunit beta: ABE83_02870, ABE83_31635; urease subunit gamma: ABE83_02880, ureA (ABE83_31630).
* Ammonia <=> L-Glutamine. ATP + L-Glutamate + Ammonia <=> ADP + Orthophosphate + L-Glutamine (R00253, EC 6.3.1.2). Catalysed by glutamine synthetase: ABE83_26795, ABE83_26980, ABE83_27030, ABE83_32235.
* 1,3,7-Trimethyluric acid <=> 3,6,8-Trimethylallantoin. 1,3,7-Trimethyluric acid + Oxygen + 2 H2O <=> 3,6,8-Trimethylallantoin + CO2 + Hydrogen peroxide (R07981, EC 1.7.3.3). Catalysed by urate oxidase: ABE83_05550.
* Acrylic acid <=> Propenoyl-CoA. Acetyl-CoA + Acrylic acid <=> Acetate + Propenoyl-CoA (R05509, EC 2.8.3.12). Catalysed by glutaconate CoA-transferase, subunit A: ABE83_05925; glutaconate CoA-transferase, subunit B: ABE83_05930.
* Acrylic acid <=> Acrylamide. Acrylic acid + Ammonia <=> Acrylamide + H2O (R05551, EC 3.5.1.4). Catalysed by amidase: ABE83_05065, ABE83_16565.
* O-Succinyl-L-homoserine + Hydrogen sulfide <=> L-Homocysteine + Succinate (R01288, EC 2.5.1.48). Catalysed by cystathionine gamma-synthase: ABE83_12665.
* Anthranilate <=> Anthraniloyl-CoA. ATP + Anthranilate + CoA <=> AMP + Diphosphate + Anthraniloyl-CoA (R00982, EC 6.2.1.32). Catalysed by 2-aminobenzoate-CoA ligase: ABE83_06700.
* Anthraniloyl-CoA <=> 2-Amino-5-oxocyclohex-1-enecarbonyl-CoA. Anthraniloyl-CoA + Oxygen + 2 NADH + 2 H+ <=> 2-Amino-5-oxocyclohex-1-enecarbonyl-CoA + H2O + 2 NAD+ (R03998, EC 1.14.13.40). Catalysed by anthraniloyl-CoA monooxygenase: ABE83_06710.
* Anthraniloyl-CoA <=> 2-Amino-5-oxocyclohex-1-enecarbonyl-CoA. Anthraniloyl-CoA + Oxygen + 2 NADPH + 2 H+ <=> 2-Amino-5-oxocyclohex-1-enecarbonyl-CoA + H2O + 2 NADP+ (R03999, EC 1.14.13.40). Catalysed by anthraniloyl-CoA monooxygenase: ABE83_06710.
* Thiosulfate <=> Sulfite. Thiosulfate + Cyanide ion <=> Sulfite + Thiocyanate (R01931, EC 2.8.1.1). Catalysed by thiosulfate/3-mercaptopyruvate sulfurtransferase: ABE83_08215, ABE83_16425.
* D-Glucose 1-phosphate <=> UDP-glucose. UTP + D-Glucose 1-phosphate <=> Diphosphate + UDP-glucose (R00289, EC 2.7.7.9). Catalysed by UTP--glucose-1-phosphate uridylyltransferase: ABE83_21075, ABE83_21885.
* UDP-glucose <=> UDP-glucuronate. UDP-glucose + H2O + 2 NAD+ <=> UDP-glucuronate + 2 NADH + 2 H+ (R00286, EC 1.1.1.22). Catalysed by UDPglucose 6-dehydrogenase: ABE83_05420, ABE83_22775.
* O-Phospho-L-serine <=> L-Serine. O-Phospho-L-serine + H2O <=> L-Serine + Orthophosphate (R00582, EC 3.1.3.3). Catalysed by phosphoserine phosphatase: ABE83_28920.
* (R)-Lactate <=> Pyruvate. (R)-Lactate + NAD+ <=> Pyruvate + NADH + H+ (R00704, EC 1.1.1.28). Catalysed by D-lactate dehydrogenase: ABE83_27385.
* Ethanol <=> Acetaldehyde. Ethanol + NADP+ <=> Acetaldehyde + NADPH + H+ (R00746, EC 1.1.1.2). Catalysed by alcohol dehydrogenase (NADP+): ABE83_34290.
* Ethanol <=> Acetaldehyde. Ethanol + NAD+ <=> Acetaldehyde + NADH + H+ (R00754, EC 1.1.1.1). Catalysed by S-(hydroxymethyl)glutathione dehydrogenase / alcohol dehydrogenase: ABE83_26480, ABE83_29510; alcohol dehydrogenase, propanol-preferring: ABE83_33115.
* D-Fructose 1-phosphate <=> Glycerone phosphate. D-Fructose 1-phosphate <=> Glycerone phosphate + D-Glyceraldehyde (R02568, EC 4.1.2.13). Catalysed by fructose-bisphosphate aldolase, class II: ABE83_00445, ABE83_19635.
* alpha-D-Glucose <=> beta-D-Glucose (R01602, EC 5.1.3.3). Catalysed by aldose 1-epimerase: ABE83_05115, ABE83_08375, ABE83_19625, ABE83_32905.
* beta-D-Glucose <=> beta-D-Glucose 6-phosphate. ATP + beta-D-Glucose <=> ADP + beta-D-Glucose 6-phosphate (R01600, EC 2.7.1.2). Catalysed by glucokinase: ABE83_05330, ABE83_15880, ABE83_27350, ABE83_32505.
* beta-D-Glucose <=> beta-D-Glucose 6-phosphate. Polyphosphate + beta-D-Glucose <=> Polyphosphate + beta-D-Glucose 6-phosphate (R02187, EC 2.7.1.63). Catalysed by polyphosphate glucokinase: ABE83_12175.
* alpha-D-Glucose <=> alpha-D-Glucose 6-phosphate. ATP + alpha-D-Glucose <=> ADP + alpha-D-Glucose 6-phosphate (R01786, EC 2.7.1.2). Catalysed by glucokinase: ABE83_05330, ABE83_15880, ABE83_27350, ABE83_32505.
* alpha-D-Glucose <=> alpha-D-Glucose 6-phosphate. Polyphosphate + alpha-D-Glucose <=> Polyphosphate + alpha-D-Glucose 6-phosphate (R02189, EC 2.7.1.63). Catalysed by polyphosphate glucokinase: ABE83_12175.
* D-Glucose 1-phosphate <=> alpha-D-Glucose 6-phosphate (R00959, EC 5.4.2.2). Catalysed by phosphoglucomutase: ABE83_33675.
* Butanal <=> Butanoyl-CoA. Butanal + CoA + NAD+ <=> Butanoyl-CoA + NADH + H+ (R01172, EC 1.2.1.10). Catalysed by acetaldehyde dehydrogenase: ABE83_02015.
* Butanoyl-CoA <=> Crotonoyl-CoA. Butanoyl-CoA + NADP+ <=> Crotonoyl-CoA + NADPH + H+ (R09738, EC 1.3.1.86). Catalysed by crotonyl-CoA reductase: ABE83_04720, ABE83_07185.
* myo-Inositol <=> 2,4,6/3,5-Pentahydroxycyclohexanone. myo-Inositol + NAD+ <=> 2,4,6/3,5-Pentahydroxycyclohexanone + NADH + H+ (R01183, EC 1.1.1.18). Catalysed by myo-inositol 2-dehydrogenase / D-chiro-inositol 1-dehydrogenase: ABE83_05355.
* 2,4,6/3,5-Pentahydroxycyclohexanone <=> 3D-3,5/4-Trihydroxycyclohexane-1,2-dione. 2,4,6/3,5-Pentahydroxycyclohexanone <=> 3D-3,5/4-Trihydroxycyclohexane-1,2-dione + H2O (R02782, EC 4.2.1.44). Catalysed by inosose dehydratase: ABE83_24600.
* 3D-3,5/4-Trihydroxycyclohexane-1,2-dione <=> 5-Deoxy-D-glucuronate. 3D-3,5/4-Trihydroxycyclohexane-1,2-dione + H2O <=> 5-Deoxy-D-glucuronate (R08603, EC 3.7.1.22). Catalysed by 3D-(3,5/4)-trihydroxycyclohexane-1,2-dione acylhydrolase (decyclizing): ABE83_24620.
* 5-Deoxy-D-glucuronate <=> 2-Deoxy-5-keto-D-gluconic acid (R08503, EC 5.3.1.30). Catalysed by 5-deoxy-glucuronate isomerase: ABE83_24615.
* 2-Deoxy-5-keto-D-gluconic acid <=> 2-Deoxy-5-keto-D-gluconic acid 6-phosphate. 2-Deoxy-5-keto-D-gluconic acid + ATP <=> 2-Deoxy-5-keto-D-gluconic acid 6-phosphate + ADP (R05661, EC 2.7.1.92). Catalysed by 5-dehydro-2-deoxygluconokinase: ABE83_24605.
* Cholesterol <=> Cholest-4-en-3-one. Cholesterol + Oxygen <=> Cholest-4-en-3-one + Hydrogen peroxide (R01459, EC 1.1.3.6). Catalysed by cholesterol oxidase: ABE83_01370, ABE83_13440.
* Cholest-4-en-3-one <=> Delta4-Dafachronic acid. Cholest-4-en-3-one + 6 Reduced ferredoxin + 6 H+ + 3 Oxygen <=> Delta4-Dafachronic acid + 6 Oxidized ferredoxin + 4 H2O (R11357, EC 1.14.15.29). Catalysed by cholest-4-en-3-one 26-monooxygenase: ABE83_26245.
* Delta4-Dafachronic acid <=> (25S)-3-Oxocholest-4-en-26-oyl-CoA. ATP + Delta4-Dafachronic acid + CoA <=> AMP + Diphosphate + (25S)-3-Oxocholest-4-en-26-oyl-CoA (R10770, EC 6.2.1.42). Catalysed by 3-oxocholest-4-en-26-oate---CoA ligase: ABE83_34015.
* (25S)-3-Oxocholest-4-en-26-oyl-CoA <=> 3-Oxocholest-4,24-dien-26-oyl-CoA. (25S)-3-Oxocholest-4-en-26-oyl-CoA + Acceptor <=> 3-Oxocholest-4,24-dien-26-oyl-CoA + Reduced acceptor (R13463, EC 1.3.99.-). Catalysed by 3-oxocholest-4-en-26-oyl-CoA dehydrogenase alpha subunit: ABE83_17800, ABE83_33895; 3-oxocholest-4-en-26-oyl-CoA dehydrogenase beta subunit: ABE83_17790, ABE83_18435.
* (25R)-3-Oxocholest-4-en-26-oate <=> (25R)-3-Oxocholest-4-en-26-oyl-CoA. (25R)-3-Oxocholest-4-en-26-oate + ATP + CoA <=> (25R)-3-Oxocholest-4-en-26-oyl-CoA + AMP + Diphosphate (R13461, EC 6.2.1.42). Catalysed by 3-oxocholest-4-en-26-oate---CoA ligase: ABE83_34015.
* Pyridoxine <=> Pyridoxal. Pyridoxine + NADP+ <=> Pyridoxal + NADPH + H+ (R01708, EC 1.1.1.65). Catalysed by pyridoxine 4-dehydrogenase: ABE83_07400, ABE83_19045.
* Pyridoxamine <=> Pyridoxal. Pyridoxamine + H2O + Oxygen <=> Pyridoxal + Ammonia + Hydrogen peroxide (R01710, EC 1.4.3.5). Catalysed by pyridoxamine 5'-phosphate oxidase: ABE83_14605, ABE83_14940.
* Pyridoxine <=> Pyridoxal. Pyridoxine + Oxygen <=> Pyridoxal + Hydrogen peroxide (R01711, EC 1.4.3.5). Catalysed by pyridoxamine 5'-phosphate oxidase: ABE83_14605, ABE83_14940.
* L-Homoserine <=> O-Phospho-L-homoserine. ATP + L-Homoserine <=> ADP + O-Phospho-L-homoserine (R01771, EC 2.7.1.39). Catalysed by homoserine kinase: ABE83_10790.
* O-Phospho-L-homoserine <=> L-Threonine. O-Phospho-L-homoserine + H2O <=> L-Threonine + Orthophosphate (R01466, EC 4.2.3.1). Catalysed by threonine synthase: ABE83_10795, ABE83_15850, ABE83_17265.
* L-Threonine <=> Glycine. L-Threonine <=> Glycine + Acetaldehyde (R00751, EC 4.1.2.48). Catalysed by threonine aldolase: ABE83_32450.
* L-Homoserine <=> L-Aspartate 4-semialdehyde. L-Homoserine + NAD+ <=> L-Aspartate 4-semialdehyde + NADH + H+ (R01773, EC 1.1.1.3). Catalysed by homoserine dehydrogenase: ABE83_10800.
* L-Homoserine <=> L-Aspartate 4-semialdehyde. L-Homoserine + NADP+ <=> L-Aspartate 4-semialdehyde + NADPH + H+ (R01775, EC 1.1.1.3). Catalysed by homoserine dehydrogenase: ABE83_10800.
* L-Homoserine <=> O-Succinyl-L-homoserine. Succinyl-CoA + L-Homoserine <=> CoA + O-Succinyl-L-homoserine (R01777, EC 2.3.1.46). Catalysed by homoserine O-acetyltransferase/O-succinyltransferase: ABE83_33080.
* 3-[(3aS,4S,7aS)-7a-Methyl-1,5-dioxo-octahydro-1H-inden-4-yl]propanoate <=> 3-[(3aS,4S,7aS)-7a-Methyl-1,5-dioxo-octahydro-1H-inden-4-yl]propanoyl-CoA. ATP + 3-[(3aS,4S,7aS)-7a-Methyl-1,5-dioxo-octahydro-1H-inden-4-yl]propanoate + CoA <=> AMP + Diphosphate + 3-[(3aS,4S,7aS)-7a-Methyl-1,5-dioxo-octahydro-1H-inden-4-yl]propanoyl-CoA (R10769, EC 6.2.1.41). Catalysed by HIP---CoA ligase: ABE83_14545.
* Pectate <=> 4-(4-Deoxy-alpha-D-gluc-4-enuronosyl)-D-galacturonate. Pectate <=> 4-(4-Deoxy-alpha-D-gluc-4-enuronosyl)-D-galacturonate + Pectate (R02361, EC 4.2.2.2). Catalysed by pectate lyase: ABE83_05165.
* N-Succinyl-LL-2,6-diaminoheptanedioate <=> LL-2,6-Diaminoheptanedioate. N-Succinyl-LL-2,6-diaminoheptanedioate + H2O <=> Succinate + LL-2,6-Diaminoheptanedioate (R02734, EC 3.5.1.18). Catalysed by succinyl-diaminopimelate desuccinylase: ABE83_11785.
* LL-2,6-Diaminoheptanedioate <=> meso-2,6-Diaminoheptanedioate (R02735, EC 5.1.1.7). Catalysed by diaminopimelate epimerase: ABE83_05630, ABE83_08515.
* meso-2,6-Diaminoheptanedioate <=> L-Lysine. meso-2,6-Diaminoheptanedioate <=> L-Lysine + CO2 (R00451, EC 4.1.1.20). Catalysed by diaminopimelate decarboxylase: ABE83_02655, ABE83_03370, ABE83_10805.
* L-Fuculose 1-phosphate <=> (S)-Lactaldehyde + Glycerone phosphate. L-Fuculose 1-phosphate <=> Glycerone phosphate + (S)-Lactaldehyde (R02262, EC 4.1.2.17). Catalysed by L-fuculose-phosphate aldolase: ABE83_28725.
* D-Fructose <=> D-Fructose 1-phosphate. Protein N(pi)-phospho-L-histidine + D-Fructose <=> Protein histidine + D-Fructose 1-phosphate (R03232, EC 2.7.1.202). Catalysed by fructose PTS system EIIBC or EIIC component: ABE83_34150.
* 2-Carboxy-2,5-dihydro-5-oxofuran-2-acetate <=> 2-Oxo-2,3-dihydrofuran-5-acetate. 2-Carboxy-2,5-dihydro-5-oxofuran-2-acetate <=> 2-Oxo-2,3-dihydrofuran-5-acetate + CO2 (R03470, EC 4.1.1.44). Catalysed by 3-oxoadipate enol-lactonase / 4-carboxymuconolactone decarboxylase: ABE83_05320.
* D-Allose 6-phosphate <=> D-Allulose 6-phosphate (R09030, EC 5.3.1.6). Catalysed by ribose 5-phosphate isomerase B: ABE83_02060, ABE83_24985.
* 3-Hydroxy-3-(4-methylpent-3-en-1-yl)glutaryl-CoA <=> 7-Methyl-3-oxo-6-octenoyl-CoA. 3-Hydroxy-3-(4-methylpent-3-en-1-yl)glutaryl-CoA <=> 7-Methyl-3-oxo-6-octenoyl-CoA + Acetate (R08090, EC 4.1.3.4). Catalysed by hydroxymethylglutaryl-CoA lyase: ABE83_24140.
* 7-Methyl-3-oxo-6-octenoyl-CoA <=> 5-Methylhex-4-enoyl-CoA + Acetyl-CoA. 7-Methyl-3-oxo-6-octenoyl-CoA + CoA <=> 5-Methylhex-4-enoyl-CoA + Acetyl-CoA (R08091, EC 2.3.1.16). Catalysed by acetyl-CoA acyltransferase: ABE83_06390, ABE83_26465.
* (2E)-5-Methylhexa-2,4-dienoyl-CoA <=> 3-Hydroxy-5-methylhex-4-enoyl-CoA. (2E)-5-Methylhexa-2,4-dienoyl-CoA + H2O <=> 3-Hydroxy-5-methylhex-4-enoyl-CoA (R08093, EC 4.2.1.17). Catalysed by enoyl-CoA hydratase: ABE83_05030, ABE83_10310; 3-hydroxyacyl-CoA dehydrogenase / enoyl-CoA hydratase / 3-hydroxybutyryl-CoA epimerase: ABE83_03825, ABE83_07220, ABE83_07960.
* 3-Hydroxy-5-methylhex-4-enoyl-CoA <=> 5-Methyl-3-oxo-4-hexenoyl-CoA. 3-Hydroxy-5-methylhex-4-enoyl-CoA + NAD+ <=> 5-Methyl-3-oxo-4-hexenoyl-CoA + NADH + H+ (R08094, EC 1.1.1.35). Catalysed by 3-hydroxyacyl-CoA dehydrogenase / enoyl-CoA hydratase / 3-hydroxybutyryl-CoA epimerase: ABE83_03825, ABE83_07220, ABE83_07960.
* 5-Methyl-3-oxo-4-hexenoyl-CoA <=> 3-Methylcrotonyl-CoA. 5-Methyl-3-oxo-4-hexenoyl-CoA + CoA <=> 3-Methylcrotonyl-CoA + Acetyl-CoA (R08095, EC 2.3.1.16). Catalysed by acetyl-CoA acyltransferase: ABE83_06390, ABE83_26465.
* O-Phospho-L-serine <=> 3-Phosphonooxypyruvate. O-Phospho-L-serine + 2-Oxoglutarate <=> 3-Phosphonooxypyruvate + L-Glutamate (R04173, EC 2.6.1.52). Catalysed by phosphoserine aminotransferase: ABE83_15160.
* 2,3,4,5-Tetrahydrodipicolinate <=> (2S,4S)-4-Hydroxy-2,3,4,5-tetrahydrodipicolinate. 2,3,4,5-Tetrahydrodipicolinate + NAD+ + H2O <=> (2S,4S)-4-Hydroxy-2,3,4,5-tetrahydrodipicolinate + NADH + H+ (R04198, EC 1.17.1.8). Catalysed by 4-hydroxy-tetrahydrodipicolinate reductase: ABE83_08800.
* 2,3,4,5-Tetrahydrodipicolinate <=> (2S,4S)-4-Hydroxy-2,3,4,5-tetrahydrodipicolinate. 2,3,4,5-Tetrahydrodipicolinate + NADP+ + H2O <=> (2S,4S)-4-Hydroxy-2,3,4,5-tetrahydrodipicolinate + NADPH + H+ (R04199, EC 1.17.1.8). Catalysed by 4-hydroxy-tetrahydrodipicolinate reductase: ABE83_08800.
* 2,3,4,5-Tetrahydrodipicolinate <=> N-Succinyl-2-L-amino-6-oxoheptanedioate. Succinyl-CoA + 2,3,4,5-Tetrahydrodipicolinate + H2O <=> CoA + N-Succinyl-2-L-amino-6-oxoheptanedioate (R04365, EC 2.3.1.117). Catalysed by 2,3,4,5-tetrahydropyridine-2,6-dicarboxylate N-succinyltransferase: ABE83_28500.
* N-Succinyl-LL-2,6-diaminoheptanedioate <=> N-Succinyl-2-L-amino-6-oxoheptanedioate. N-Succinyl-LL-2,6-diaminoheptanedioate + 2-Oxoglutarate <=> N-Succinyl-2-L-amino-6-oxoheptanedioate + L-Glutamate (R04475, EC 2.6.1.17). Catalysed by acetylornithine/N-succinyldiaminopimelate aminotransferase: ABE83_30200; N-succinyldiaminopimelate aminotransferase: ABE83_19600.
* Chloroacetaldehyde <=> Chloroacetic acid. Chloroacetaldehyde + NAD+ + H2O <=> Chloroacetic acid + NADH + H+ (R05286, EC 1.2.1.3). Catalysed by aldehyde dehydrogenase (NAD+): ABE83_12820, ABE83_20350, ABE83_20545, ABE83_24895, ABE83_26285, ABE83_29505, ABE83_30755.
* Chloroacetic acid <=> Glycolate. Chloroacetic acid + H2O <=> Glycolate + Hydrochloric acid (R05287, EC 3.8.1.2). Catalysed by 2-haloacid dehalogenase: ABE83_06500.
* trans-3-Chloro-2-propene-1-ol <=> trans-3-Chloroallyl aldehyde. trans-3-Chloro-2-propene-1-ol + NAD+ <=> trans-3-Chloroallyl aldehyde + NADH + H+ (R05233, EC 1.1.1.1). Catalysed by S-(hydroxymethyl)glutathione dehydrogenase / alcohol dehydrogenase: ABE83_26480, ABE83_29510; alcohol dehydrogenase, propanol-preferring: ABE83_33115.
* trans-3-Chloroallyl aldehyde <=> trans-3-Chloroacrylic acid. trans-3-Chloroallyl aldehyde + H2O <=> trans-3-Chloroacrylic acid + 2 H+ (R05237, EC 1.2.1.3). Catalysed by aldehyde dehydrogenase (NAD+): ABE83_12820, ABE83_20350, ABE83_20545, ABE83_24895, ABE83_26285, ABE83_29505, ABE83_30755.
* cis-3-Chloro-2-propene-1-ol <=> cis-3-Chloroallyl aldehyde. cis-3-Chloro-2-propene-1-ol + NAD+ <=> cis-3-Chloroallyl aldehyde + NADH + H+ (R05234, EC 1.1.1.1). Catalysed by S-(hydroxymethyl)glutathione dehydrogenase / alcohol dehydrogenase: ABE83_26480, ABE83_29510; alcohol dehydrogenase, propanol-preferring: ABE83_33115.
* cis-3-Chloroallyl aldehyde <=> cis-3-Chloroacrylic acid. cis-3-Chloroallyl aldehyde + H2O <=> cis-3-Chloroacrylic acid + 2 H+ (R05238, EC 1.2.1.3). Catalysed by aldehyde dehydrogenase (NAD+): ABE83_12820, ABE83_20350, ABE83_20545, ABE83_24895, ABE83_26285, ABE83_29505, ABE83_30755.
* Benzoylacetyl-CoA <=> Benzoyl-CoA. Benzoylacetyl-CoA + CoA <=> Benzoyl-CoA + Acetyl-CoA (R05506, EC 2.3.1.16). Catalysed by acetyl-CoA acyltransferase: ABE83_06390, ABE83_26465.
* 3-(3-Hydroxyphenyl)propanoic acid <=> 3-(2,3-Dihydroxyphenyl)propanoate. 3-(3-Hydroxyphenyl)propanoic acid + Oxygen + NADH + H+ <=> 3-(2,3-Dihydroxyphenyl)propanoate + H2O + NAD+ (R06786, EC 1.14.13.127). Catalysed by 3-(3-hydroxy-phenyl)propionate hydroxylase: ABE83_08580.
* Phenylpropanoate <=> cis-3-(Carboxy-ethyl)-3,5-cyclo-hexadiene-1,2-diol. Phenylpropanoate + Oxygen + NADH + H+ <=> cis-3-(Carboxy-ethyl)-3,5-cyclo-hexadiene-1,2-diol + NAD+ (R06782, EC 1.14.12.19). Catalysed by 3-phenylpropionate/trans-cinnamate dioxygenase ferredoxin reductase component: ABE83_25825, ABE83_27445; 3-phenylpropionate/trans-cinnamate dioxygenase ferredoxin component: ABE83_28445.
* 1-Hydroxymethylnaphthalene <=> 1-Naphthaldehyde. 1-Hydroxymethylnaphthalene + NAD+ <=> 1-Naphthaldehyde + NADH + H+ (R06917, EC 1.1.1.1). Catalysed by S-(hydroxymethyl)glutathione dehydrogenase / alcohol dehydrogenase: ABE83_26480, ABE83_29510; alcohol dehydrogenase, propanol-preferring: ABE83_33115.
* (2-Naphthyl)methanol <=> 2-Naphthaldehyde. (2-Naphthyl)methanol + NAD+ <=> 2-Naphthaldehyde + NADH + H+ (R06927, EC 1.1.1.1). Catalysed by S-(hydroxymethyl)glutathione dehydrogenase / alcohol dehydrogenase: ABE83_26480, ABE83_29510; alcohol dehydrogenase, propanol-preferring: ABE83_33115.
* 2-Phenylacetamide <=> Phenylacetic acid. 2-Phenylacetamide + H2O <=> Phenylacetic acid + Ammonia (R02540, EC 3.5.1.4). Catalysed by amidase: ABE83_05065, ABE83_16565.
* Benzamide <=> Benzoate. Benzamide + H2O <=> Benzoate + Ammonia (R05590, EC 3.5.1.4). Catalysed by amidase: ABE83_05065, ABE83_16565.
* Trinitrotoluene <=> 4-Hydroxylamino-2,6-dinitrotoluene. Trinitrotoluene + 2 NADPH + 2 H+ <=> 4-Hydroxylamino-2,6-dinitrotoluene + 2 NADP+ + H2O (R08014, EC 1.-.-.-). Catalysed by N-ethylmaleimide reductase: ABE83_16495, ABE83_19175, ABE83_28635.
* 2,4-Diamino-6-nitrotoluene <=> 2,4-Diamino-6-hydroxylaminotoluene (R08034, EC 1.12.99.6). Catalysed by hydrogenase large subunit: ABE83_01285; hydrogenase small subunit: ABE83_01290.
* Trinitrotoluene <=> 4-Hydroxylamino-2,6-dinitrotoluene. Trinitrotoluene + 2 NADH + 2 H+ <=> 4-Hydroxylamino-2,6-dinitrotoluene + 2 NAD+ + H2O (R08017, EC 1.-.-.-). Catalysed by N-ethylmaleimide reductase: ABE83_16495, ABE83_19175, ABE83_28635.
* Trinitrotoluene <=> 2-Hydroxylamino-4,6-dinitrotoluene. Trinitrotoluene + 2 NADH + 2 H+ <=> 2-Hydroxylamino-4,6-dinitrotoluene + 2 NAD+ + H2O (R08042, EC 1.-.-.-). Catalysed by N-ethylmaleimide reductase: ABE83_16495, ABE83_19175, ABE83_28635.
* 1D-chiro-Inositol <=> 1-Keto-D-chiro-inositol. 1D-chiro-Inositol + NAD+ <=> 1-Keto-D-chiro-inositol + NADH + H+ (R09951, EC 1.1.1.369). Catalysed by myo-inositol 2-dehydrogenase / D-chiro-inositol 1-dehydrogenase: ABE83_05355.
* Methanesulfonic acid <=> Sulfite. Methanesulfonic acid + Reduced FMN + Oxygen <=> FMN + Sulfite + H2O + Formaldehyde (R10206, EC 1.14.14.34, 1.14.14.5). Catalysed by FMN reductase: ABE83_01810, ABE83_18770, ABE83_28550; alkanesulfonate monooxygenase: ABE83_28560, ABE83_31870.
* 3,24-Dioxocholest-4-en-26-oyl-CoA <=> 3-Oxochol-4-en-24-oyl-CoA. 3,24-Dioxocholest-4-en-26-oyl-CoA + CoA <=> 3-Oxochol-4-en-24-oyl-CoA + Propanoyl-CoA (R13467, EC 2.3.1.16). Catalysed by acetyl-CoA acyltransferase: ABE83_06390, ABE83_26465.
* 3,22-Dioxochol-4-en-24-oyl-CoA <=> 3-Oxopregnene-20-carboxyl-CoA. 3,22-Dioxochol-4-en-24-oyl-CoA + CoA <=> 3-Oxopregnene-20-carboxyl-CoA + Acetyl-CoA (R13471, EC 2.3.1.16). Catalysed by acetyl-CoA acyltransferase: ABE83_06390, ABE83_26465.
* 3-Oxo-4,17-pregnadiene-20-carboxyl-CoA <=> 17-Hydroxy-3-oxo-4-pregnene-20-carboxyl-CoA. 3-Oxo-4,17-pregnadiene-20-carboxyl-CoA + H2O <=> 17-Hydroxy-3-oxo-4-pregnene-20-carboxyl-CoA (R13473, EC 4.2.1.-). Catalysed by 3-oxo-4,17-pregnadiene-20-carboxyl-CoA hydratase alpha subunit: ABE83_17795; 3-oxo-4,17-pregnadiene-20-carboxyl-CoA hydratase beta subunit: ABE83_17785.
* 17-Hydroxy-3-oxo-4-pregnene-20-carboxyl-CoA <=> Androstenedione. 17-Hydroxy-3-oxo-4-pregnene-20-carboxyl-CoA <=> Androstenedione + Propanoyl-CoA (R13474, EC 4.1.3.-). Catalysed by 17-hydroxy-3-oxo-4-pregnene-20-carboxyl-CoA lyase: ABE83_17780.
* 3-[(3aS,4S,5R,7aS)-5-Hydroxy-7a-methyl-1-oxooctahydro-1H-inden-4-yl]-3-oxopropanoyl-CoA <=> (3aS,4S,5R,7aS)-5-Hydroxy-7a-methyl-1-oxooctahydro-1H-indene-4-carboxyl-CoA + Acetyl-CoA. 3-[(3aS,4S,5R,7aS)-5-Hydroxy-7a-methyl-1-oxooctahydro-1H-inden-4-yl]-3-oxopropanoyl-CoA + CoA <=> (3aS,4S,5R,7aS)-5-Hydroxy-7a-methyl-1-oxooctahydro-1H-indene-4-carboxyl-CoA + Acetyl-CoA (R13479, EC 2.3.1.16). Catalysed by acetyl-CoA acyltransferase: ABE83_06390, ABE83_26465.
* 9-Carboxy-6-methyl-3,7-dioxononanoyl-CoA <=> 7-Carboxy-4-methyl-5-oxoheptanoyl-CoA. 9-Carboxy-6-methyl-3,7-dioxononanoyl-CoA + CoA <=> 7-Carboxy-4-methyl-5-oxoheptanoyl-CoA + Acetyl-CoA (R13483, EC 2.3.1.16). Catalysed by acetyl-CoA acyltransferase: ABE83_06390, ABE83_26465.

Other genes on the map:
* ABE83_28540: alkanesulfonate monooxygenase [K17228; EC 1.14.14.35]

Modules complete in this genome:
* Ectoine biosynthesis, aspartate => ectoine (M00033)
* Pentose phosphate pathway (Pentose phosphate cycle) (M00004)
* Pentose phosphate pathway, oxidative phase, glucose-6P => ribulose-5P (M00006)
* Pentose phosphate pathway, non-oxidative phase, fructose-6P => ribose-5P (M00007)
* Assimilatory sulfate reduction, sulfate => H2S (M00176)
* Phosphate acetyltransferase-acetate kinase pathway, acetyl-CoA => acetate (M00579)
* CAM (Crassulacean acid metabolism), dark (M00168)
* Methylcitrate cycle (M00982)

Related pathways:
* Glycolysis / Gluconeogenesis; Citrate cycle (TCA cycle); Pentose phosphate pathway; Fructose and mannose metabolism; Ascorbate and aldarate metabolism; Purine metabolism; Glycine, serine and threonine metabolism; Lysine biosynthesis; Lysine degradation; Tyrosine metabolism; Phenylalanine metabolism; Benzoate degradation; Inositol phosphate metabolism; Pyruvate metabolism; Dioxin degradation; Xylene degradation; Chloroalkane and chloroalkene degradation; Naphthalene degradation; Aminobenzoate degradation; Glyoxylate and dicarboxylate metabolism; Nitrotoluene degradation; Styrene degradation; Methane metabolism; Carbon fixation by Calvin cycle; Other carbon fixation pathways; Vitamin B6 metabolism; Nicotinate and nicotinamide metabolism; Pinene, camphor and geraniol degradation; Nitrogen metabolism; Sulfur metabolism; Caprolactam degradation; Steroid degradation
